Citric acid cycle in Acinetobacter baumannii OIFC143
Subsystem of AGORA2 Acinetobacter baumannii OIFC143, a genome-scale metabolic model of Acinetobacter baumannii OIFC143, version 2.01. It holds 19 reactions and 22 genes.

- FADH2 + Ubiquinone-8 <=> FAD + Ubiquinol-8 in the cytosol. succinate dehyrdogenase (EC 1.3.99.1), encoded by (ACIN5143_RS17415 and ACIN5143_RS17420) or ACIN5143_RS17405 or ACIN5143_RS17410.
- 3-Carboxy-1-hydroxypropyl-ThPP + lipoamide <=> S-Succinyldihydrolipoamide + Thiamine diphosphate in the cytosol. 3-Carboxy-1-hydroxypropyl-ThPP:lipoamide (EC 1.2.4.2), encoded by 903893.3.2481_11.peg or 903893.3.2482_12.peg or 903893.3.2483_13.peg.
- 2-Oxoglutarate + H+ + Thiamine diphosphate => 3-Carboxy-1-hydroxypropyl-ThPP + CO2 in the cytosol. 2-oxoglutarate dehydrogenase (EC 1.2.4.2), encoded by 903893.3.2481_11.peg or 903893.3.2482_12.peg or 903893.3.2483_13.peg.
- Citrate <=> cis-Aconitate + H2O in the cytosol. aconitase (half-reaction A, Citrate hydro-lyase) (EC 4.2.1.3), encoded by ACIN5143_RS20690 or (ACIN5143_RS20690 and ACIN5143_RS24830).
- cis-Aconitate + H2O <=> Isocitrate in the cytosol. aconitase (half-reaction B, Isocitrate hydro-lyase) (EC 4.2.1.3), encoded by ACIN5143_RS20690 or (ACIN5143_RS24830 and ACIN5143_RS20690).
- Isocitrate + NADP+ => 2-Oxoglutarate + CO2 + NADPH in the cytosol. Isocitrate Dehydrogenase (NADP) (EC 1.1.1.42), encoded by 903893.3.2679_10.peg or 903893.3.2679_10.peg or 903893.3.2681_7.peg.
- Isocitrate => glyoxylate + Succinate in the cytosol. Isocitrate lyase (EC 4.1.3.1), encoded by 903893.3.411_41.peg.
- FAD + Succinate => FADH2 + Fumarate in the cytosol. succinate dehydrogenase, no gene assigned.
- Fumarate + Ubiquinol-8 => Ubiquinone-8 + Succinate in the cytosol. fumarate reductase (EC 1.3.99.1), no gene assigned.
- Ubiquinone-8 + Succinate => Fumarate + Ubiquinol-8 in the cytosol. succinate dehydrogenase (irreversible) (EC 1.3.5.2), encoded by 903893.3.2477_29.peg or 903893.3.2478_33.peg.
- Fumarate + H2O <=> L-malate in the cytosol. Fumarase (EC 4.2.1.2), encoded by 903893.3.3382_36.peg or 903893.3.3945_34.peg.
- FAD + L-malate => FADH2 + Oxaloacetate in the cytosol. (S)-Malate:FAD oxidoreductase, irreversible, encoded by ACIN5143_RS07095.
- Acetyl-CoA + H2O + Oxaloacetate => Citrate + CoA + H+ in the cytosol. citrate synthase (EC 2.3.3.1, 2.3.3.16, 2.3.3.3), no gene assigned.
- Citrate + CoA + H+ <=> Acetyl-CoA + H2O + Oxaloacetate in the cytosol. Oxaloacetate synthase, reversible (EC 2.3.3.1, 2.3.3.3, 4.1.3.7), encoded by 903893.3.2475.peg.
- L-malate + NAD+ <=> H+ + NADH + Oxaloacetate in the cytosol. Malate Dehydrogenase (EC 1.1.1.299, 1.1.1.37), encoded by 903893.3.2215_38.peg.
- L-malate + NAD+ => CO2 + NADH + Pyruvate in the cytosol. malic enzyme (NAD) (EC 1.1.1.38), encoded by ACIN5143_RS22845.
- Menaquinone 8 + Succinate => Fumarate + Menaquinol 8 in the cytosol. succinate dehydrogenase (irreversible) (menaquinone8), encoded by 903893.3.2477_29.peg or 903893.3.2478_33.peg.
- ATP + CoA + Succinate <=> ADP + phosphate + Succinyl-CoA in the cytosol. succinyl-CoA synthetase (ADP-forming) (EC 6.2.1.5), encoded by 903893.3.2484_21.peg or 903893.3.2485_20.peg.
- dihydrolipoamide + Succinyl-CoA => S-Succinyldihydrolipoamide + CoA in the cytosol. succinyl-CoA:enzyme N6-(dihydrolipoyl)lysine S-succinyltransferase, irreversible, encoded by 903893.3.2481_11.peg or 903893.3.2482_12.peg or 903893.3.2483_13.peg.